TequiWA (maureencarey/paradigm): genome-scale metabolic model of an organism or community that the file does not name
File with_biomass_TequiWA.xml in the GitHub repository maureencarey/paradigm.

The model has 1087 reactions, 1061 metabolites and 302 genes. Metabolites by compartment: cytosol 922, extracellular space 123, periplasm 11, mitochondrion 4, extracellular 1.
The model file names no subsystems; reactions are grouped by the subsystem or pathway that their identifiers have in BiGG, VMH, KEGG or MetaCyc, so a group may be only a fragment of its pathway.

Subsystems (reactions, genes):
- Reactions with no subsystem: 174, 50
- Exchange and demand reactions: 125, 0
- Transport: 90, 30
- Glycerophospholipid metabolism: 67, 14
- Cofactor and Prosthetic Group Biosynthesis: 66, 50
- Nucleotide Salvage Pathway: 65, 30
- Transport, extracellular: 41, 7
- Cell Envelope Biosynthesis: 27, 8
- Alternate Carbon Metabolism: 23, 18
- Glycolysis / Gluconeogenesis: 21, 21
- tRNA charging: 20, 36
- Purine and Pyrimidine Biosynthesis: 19, 18
- Fatty acid synthesis: 18, 2
- Membrane Lipid Metabolism: 14, 3
- Oxidative Phosphorylation: 12, 20
- Fatty Acid Metabolism: 12, 4
- Lipids: 12, 4
- Citric Acid Cycle: 11, 13
- Phospholipid Biosynthesis: 11, 12
- N-Glycan biosynthesis: 11, 7
- Transport, Inner Membrane: 9, 3
- Arginine and proline metabolism: 8, 8
- Fatty acid activation: 8, 3
- Pentose phosphate pathway: 7, 4
- Purine metabolism: 7, 7
- Cysteine Metabolism: 7, 14
- Glycerolipid metabolism: 6, 6
- Nucleotide Metabolism: 6, 3
- Sterol Metabolism: 6, 2
- Fatty acid elongation: 6, 1
- Glutamate metabolism: 5, 5
- Methionine Metabolism: 5, 5
- Cholesterol metabolism: 5, 3
- Tyrosine, Tryptophan, and Phenylalanine Metabolism: 5, 3
- Lysine metabolism: 5, 4
- Folate Metabolism: 4, 5
- Vitamins & Cofactor Biosynthesis: 4, 1
- Membrane bioenergetics: 4, 3
- Pyruvate metabolism: 4, 2
- Nucleotides: 4, 5
- Glycine, serine and threonine metabolism: 4, 2
- Fructose and mannose metabolism: 4, 3
- Carbohydrates and related molecules: 4, 4
- Folate biosynthesis: 4, 1
- Alanine and Aspartate Metabolism: 3, 4
- Lipopolysaccharide Biosynthesis / Recycling: 3, 2
- Valine, leucine, and isoleucine metabolism: 3, 2
- Methylglyoxal Metabolism: 3, 4
- Transport, Mitochondrial: 3, 3
- Redox Metabolism: 3, 2
- Polyprenyl Metabolism: 3, 2
- Lipid & Cell Wall Metabolism: 3, 2
- TCA cycle: 3, 3
- Pyrimidine metabolism: 3, 3
- Nitrogen metabolism: 3, 2
- Valine, leucine and isoleucine degradation: 3, 4
- Selenoamino acid metabolism: 3, 2
- One carbon pool by folate: 3, 1
- Biomass and maintenance functions: 2, 4
- Anaplerotic Reactions: 2, 2
- Histidine metabolism: 2, 2
- Teichoic acid biosynthesis: 2, 3
- Gluconeogenesis: 2, 3
- Inositol phosphate metabolism: 2, 1
- Drug metabolism - other enzymes: 2, 2
- Pantothenate and CoA biosynthesis: 2, 1
- Vitamin B6 metabolism: 2, 1
- Fatty Acid Degradation: 2, 2
- Pentose and glucuronate interconversions: 2, 3
- Energy Metabolism: 2, 4
- Starch and sucrose metabolism: 2, 2
- Glycine and Serine Metabolism: 2, 2
- Other Amino Acid Metabolism: 2, 2
- Phospholipid Metabolism: 2, 1
- Respiratory chain: 2, 2
- Glutathione metabolism: 2, 0
- Sphingolipid metabolism: 1, 1
- Aminosugars metabolism: 1, 1
- Ubiquinone Biosynthesis: 1, 2
- iron metabolism: 1, 1
- Transport, mitochondria: 1, 1
- Amino acid metabolism: Proline and Arginine metabolism: 1, 1
- ROS Detoxification: 1, 2
- Cofactor and Prosthetic Group Metabolism: 1, 4
- Riboflavin metabolism: 1, 1
- Fatty acid biosynthesis: 1, 1
- Xylose Metabolism: 1, 1
- CoA Biosynthesis: 1, 1
- tRNA Metabolism: 1, 1
- Cofactor and Prosthetic Group Biosynthesis, Pantothenate and CoA Biosynthesis: 1, 1
- Threonine and Lysine Metabolism: 1, 1
- Complex Alcohol Metabolism: 1, 1
- Pyruvate Met: 1, 1
- Tetrahydrobiopterin: 1, 1
- Quinone Biosynthesis: 1, 2
- Phenylalanine metabolism: 1, 1
- Nitrite metabolism: 1, 1
- Transport of unknown mechanism: 1, 1
- Aromatic Compound degradation: 1, 1
- Terpenoid backbone biosynthesis: 1, 1
- Alanine, aspartate and glutamate metabolism: 1, 1
- Lipid Metabolism: 1, 1
- Translation: 1, 1
- Central Metabolism: 1, 1
- Thiamin Biosynthesis: 1, 1
- Photosynthesis: 1, 2
- Cofactor biosynthesis: Riboflavin biosynthesis: 1, 1
- Alternate Carbon, Butanediol Metabolism: 1, 3
- Phosphoglycerolipid metabolism: 1, 0
- Glycolysis/Gluconeogensis/Butanoate metabolism: 1, 0
- Pyruvate metabolism;Glyoxylate metabolism: 1, 0
- FUM transport: 1, 0
- Secondary transporters: 1, 0
- ARG transport: 1, 0
- Intracellular demand: 1, 0

Biomass reaction generic_biomass: 0.1364 L-Alanine + 0.1349 L-Arginine + 0.6245 L-Asparagine + 0.2994 L-Aspartate + 60.01 ATP + 0.0674 L-Cysteine + 0.1353 L-Glutamine + 0.3505 L-Glutamate + 0.1827 Glycine + 0.1063 L-Histidine + 0.3566 L-Isoleucine + 0.3405 L-Leucine + 0.5124 L-Lysine + 0.1019 L-Methionine + 0.1823 L-Phenylalanine + 0.1085 L-Proline + 0.3055 L-Serine + 0.2045 L-Threonine + 0.02095 L-Tryptophan + 0.1379 L-Tyrosine + 0.203 L-Valine => 59.81 ADP + biomass + 59.81 H+ + 59.806 Phosphate

Biomass reaction protein aggregate reaction for biomass: 0.1364 L-Alanyl-tRNA(Ala) + 0.1349 L-Arginyl-tRNA(Arg) + 0.6245 L-Asparaginyl-tRNA(Asn) + 0.2994 L-Aspartyl-tRNA(Asp) + 0.0674 L-Cysteinyl-tRNA(Cys) + 0.1 N Formylmethionyl tRNA + 0.1353 L-Glutaminyl-tRNA(Gln) + 0.3505 L-Glutamyl-tRNA(Glu) + 0.1827 Glycyl-tRNA(Gly) + 0.1063 L-Histidyl-tRNA(His) + 0.3566 L-Isoleucyl-tRNA(Ile) + 0.3405 L-Leucyl-tRNA(Leu) + 0.5124 L-Lysine-tRNA (Lys) + 0.1019 L-Methionyl-tRNA (Met) + 0.1823 L-Phenylalanyl-tRNA(Phe) + 0.1085 L-Prolyl-tRNA(Pro) + 0.3055 L-Seryl-tRNA(Ser) + 0.2045 L-Threonyl-tRNA(Thr) + 0.02095 L-Tryptophanyl-tRNA(Trp) + 0.1379 L-Tyrosyl-tRNA(Tyr) + 0.203 L-Valyl-tRNA(Val) => protein